Cell wall biosynthesis in Enterococcus faecalis UAA907
Subsystem of AGORA2 Enterococcus faecalis UAA907, a genome-scale metabolic model of Enterococcus faecalis UAA907, version 2.01. It holds 64 reactions and 31 genes.

reaction | equation | compartment | EC | gene rule | PMID
CDPGLYCGPT: CDP-glycerol polyglycerophosphate glycerophosphotransferase | N-Acetyl-beta-D-mannosaminyl-1,4-N-acetyl-D- glucosaminyldiphosphoundecaprenol + 45 CDPglycerol <=> 45 CMP + 45 H+ + Prenol-45n teichoic acid | cytosol | - | SCS_RS09170 and SCS_RS14195 | -
ALAPGPL: D-alanine-polyphosphoribitol ligase | 45 D-alanine + 45 ATP + Prenol-45n teichoic acid => 45 AMP + 45 H2O + 45 Diphosphate + Prenol-45n teichoic acid-alanine substituted | cytosol | - | SCS_RS15205 and SCS_RS15210 and SCS_RS15215 and SCS_RS15200 | -
TECAAE: Teichoic acid D-alanine substituted export | Peptidoglycan polymer (n-1 subunits) + Prenol-45n teichoic acid-alanine substituted <=> glycerol teichoic acid (n=45), linked, D-ala substituted + Undecaprenyl phosphate | cytosol | - | (SCS_RS14155 or SCS_RS13245) and (SCS_RS14160 or SCS_RS13240) | -
ACGAMT: UDP-N-acetylglucosamine:undecaprenylphosphate N-acetylglucosamine -1-phosphate transferase | UDP-N-acetyl-alpha-D-glucosamine(2-) + Undecaprenyl phosphate => UMP + Undecaprenyl diphospho N-acetyl-glucosamine | cytosol | 2.7.8.33 | SCS_RS13300 | -
TECA4S: Minor teichoic acid synthesis (n=30) | H2O + 30 UDP-N-acetyl-D-galactosamine(2-) + 30 UDPglucose <=> minor teichoic acid (acetylgalactosamine glucose phosphate, n=30) + 30 UDP + 30 UMP | cytosol | - | - | -
PAPPT2: phospho-N-acetylmuramoyl-pentapeptide-transferase (gamma-glutamate) | UDP-N-acetylmuramoyl-L-alanyl-gamma-D-glutamyl-L-lysyl-D-alanyl-D-alanine + Undecaprenyl phosphate => Undecaprenyl-diphospho-N-acetylmuramoyl-L-alanyl-gamma-D-glutamyl-L-lysyl-D-alanyl-D-alanine + UMP | cytosol | 2.7.8.13 | SCS_RS07615 | -
UAGPT2: UDP-N-acetylglucosamine-N-acetylmuramyl-(pentapeptide)pyrophosphoryl-undecaprenol N-acetylglucosamine transferase | Undecaprenyl-diphospho-N-acetylmuramoyl-L-alanyl-gamma-D-glutamyl-L-lysyl-D-alanyl-D-alanine + UDP-N-acetyl-alpha-D-glucosamine(2-) => H+ + Undecaprenyl-diphospho-N-acetylmuramoyl-(N-acetylglucosamine)-L-alanyl-gamma-D-glutamyl-L-lysyl-D-alanyl-D-alanine + UDP | cytosol | 2.4.1.227 | SCS_RS07625 | -
GLNSP2: glutamine synthetase (uaaGgla) | ATP + Ammonium + Undecaprenyl-diphospho-N-acetylmuramoyl-(N-acetylglucosamine)-L-alanyl-gamma-D-glutamyl-L-lysyl-D-alanyl-D-alanine => ADP + H+ + phosphate + Undecaprenyl-diphospho-N-acetylmuramoyl-(N-acetylglucosamine)-L-alanyl-D-isoglutaminyl-L-lysyl-D-alanyl-D-alanine | cytosol | 6.3.1.2 | SCS_RS13125 | -
PAPPT3: phospho-N-acetylmuramoyl-pentapeptide-transferase (meso-2,6-diaminopimelate) | Undecaprenyl phosphate + UDP-N-acetylmuramoyl-L-alanyl-D-glutamyl-meso-2,6-diaminopimeloyl-D-alanyl-D-alanine => Undecaprenyl-diphospho-N-acetylmuramoyl-L-alanyl-D-glutamyl-meso-2,6-diaminopimeloyl-D-alanyl-D-alanine + UMP | cytosol | 2.7.8.13 | SCS_RS07615 | -
UAGPT3: UDP-N-acetylglucosamine-N-acetylmuramyl-(pentapeptide)pyrophosphoryl-undecaprenol N-acetylglucosamine transferase | UDP-N-acetyl-alpha-D-glucosamine(2-) + Undecaprenyl-diphospho-N-acetylmuramoyl-L-alanyl-D-glutamyl-meso-2,6-diaminopimeloyl-D-alanyl-D-alanine => H+ + Undecaprenyl-diphospho-N-acetylmuramoyl-(N-acetylglucosamine)-L-ala-D-glu-meso-2,6-diaminopimeloyl-D-ala-D-ala + UDP | cytosol | 2.4.1.227 | SCS_RS07625 | -
GLNSP3: glutamine synthetase (uaagmda) | ATP + Ammonium + Undecaprenyl-diphospho-N-acetylmuramoyl-(N-acetylglucosamine)-L-ala-D-glu-meso-2,6-diaminopimeloyl-D-ala-D-ala => ADP + H+ + phosphate + Undecaprenyl-diphospho-N-acetylmuramoyl-(N-acetylglucosamine)-L-alanyl-D-glutaminyl-meso-2,6-diaminopimeloyl-D-alanyl-D-alanine | cytosol | 6.3.1.2 | SCS_RS13125 | -
PEPGLY: Peptidoglycan subunit synthesis | Peptidoglycan polymer (n-1 subunits) + H+ + Undecaprenyl-diphospho-N-acetylmuramoyl-(N-acetylglucosamine)-L-ala-D-glu-meso-2,6-diaminopimeloyl-D-ala-D-ala => Peptidoglycan polymer (n subunits) + CO2 + Undecaprenyl diphosphate | cytosol | - | SCS_RS11900 or SCS_RS09050 or SCS_RS05780 | -
UDCPDP: undecaprenyl-diphosphatase | H2O + Undecaprenyl diphosphate => H+ + phosphate + Undecaprenyl phosphate | cytosol | 3.6.1.27 | SCS_RS13955 | -
TECAGE: Teichoic acid glucose substituted export | Peptidoglycan polymer (n-1 subunits) + Prenol-45n teichoic acid-glucose substituted <=> glycerol teichoic acid (n=45), linked, glucose substituted + Undecaprenyl phosphate | cytosol | - | (SCS_RS14155 or SCS_RS13245) and (SCS_RS13240 or SCS_RS14160) | -
TECAUE: Teichoic acid unsubstituted export | Peptidoglycan polymer (n-1 subunits) + Prenol-45n teichoic acid <=> glycerol teichoic acid (n=45), linked, unsubstituted + Undecaprenyl phosphate | cytosol | - | (SCS_RS13240 or SCS_RS14160) and (SCS_RS14155 or SCS_RS13245) | -
PGPGT: Polyglycerol-phosphate alpha-glucosyltransferase | Prenol-45n teichoic acid + 45 UDPglucose <=> 45 H+ + Prenol-45n teichoic acid-glucose substituted + 45 UDP | cytosol | - | - | -
ETHAAL: Ethanolamine ammonia-lyase | Ethanolamine => Acetaldehyde + Ammonium | cytosol | 4.3.1.7 | SCS_RS11375 or SCS_RS11370 | -
G1PACT: glucosamine-1-phosphate N-acetyltransferase | Acetyl-CoA + D-Glucosamine 1-phosphate => N-Acetyl-D-glucosamine 1-phosphate + CoA + H+ | cytosol | 2.3.1.157 | 1157376.3.118_5_4.peg | -
GLNSP1: glutamine synthetase (uaaAgld) | ATP + Ammonium + Undecaprenyl-diphospho-N-acetylmuramoyl-(N-acetylglucosamine)-L-alanyl-D-glutamyl-L-lysyl-D-alanyl-D-alanine => ADP + H+ + phosphate + Undecaprenyl-diphospho-N-acetylmuramoyl-(N-acetylglucosamine)-L-alanyl-D-glutaminyl-L-lysyl-D-alanyl-D-alanine | cytosol | 6.3.1.2 | SCS_RS13125 | -
HDG3PACT: Hexadecanoyl(palmitoyl)-glycerol-3-phosphate O-acyltransferase | Glycerol 3-phosphate + fa6coa,Iso-C16:0 CoA Isohexadecanoyl-CoA <=> 1-hexadecanoyl-sn-glycerol 3-phosphate + CoA | cytosol | - | SCS_RS11430 and SCS_RS16550 | -
IHDUDPMG: isoheptadecanoyl-UDP-glucosyltransferase (monoglucosyl) | 1,2-Diisoheptadecanoyl-sn-glycerol + UDPglucose <=> H+ + Monoglucosyl-1,2 diisoheptadecanoylglycerol + UDP | cytosol | - | - | -
IHDUDPG: isoheptadecanoyl-UDP-glucosyltransferase (diglucosyl) | Monoglucosyl-1,2 diisoheptadecanoylglycerol + UDPglucose <=> Diglucosyl-1,2 diisoheptadecanoylglycerol + H+ + UDP | cytosol | - | - | -
TECA1SI17: isoheptadecanoyl-lipoteichoic acid synthesis (n=24), linked, unsubstituted | 24 CDPglycerol + Diglucosyl-1,2 diisoheptadecanoylglycerol <=> 24 CMP + 24 H+ + Isoheptadecanoyllipoteichoic acid (n=24), linked, unsubstituted | cytosol | 2.7.8.12 | SCS_RS14195 | -
TECA2SI17: Isoheptadecanoyl-lipoteichoic acid synthesis n=24 linked glucose substituted | Isoheptadecanoyllipoteichoic acid (n=24), linked, unsubstituted + 24 UDPglucose <=> 24 H+ + Isoheptadecanoyllipoteichoic acid (n=24), linked, glucose substituted + 24 UDP | cytosol | - | - | -
TECA3SI17: Isoheptadecanoyl-lipoteichoic acid synthesis n=24 unlinked D-alanine substituted | 24 D-alanine + 24 ATP + Isoheptadecanoyllipoteichoic acid (n=24), linked, unsubstituted => 24 AMP + 24 H2O + Isoheptadecanoyllipoteichoic acid (n=24), linked, D-alanine substituted + 24 Diphosphate | cytosol | - | SCS_RS15200 | -
TECA5SI17: isoheptadecanoyl-lipoteichoic acid synthesis (n=24), linked, N-acetylglucosamine substituted | Isoheptadecanoyllipoteichoic acid (n=24), linked, unsubstituted + 24 UDP-N-acetyl-alpha-D-glucosamine(2-) <=> 24 H+ + Isoheptadecanoyllipoteichoic acid (n=24), linked, N-acetyl-D-glucosamine + 24 UDP | cytosol | 2.7.8.- | SCS_RS13300 | -
PGAMT: phosphoglucosamine mutase | D-Glucosamine 1-phosphate <=> D-Glucosamine 6-phosphate | cytosol | 5.4.2.10 | 1157376.3.1916_3.peg or 1157376.3.2071_3.peg or 1157376.3.467_3.peg | -
SGAT: Stearoyl-glycerol-3-phosphate O-acyltransferase | Glycerol 3-phosphate + Stearoyl-CoA (n-C18:0CoA) => 1-octadecanoyl-sn-glycerol 3-phosphate + CoA | cytosol | - | SCS_RS11430 and SCS_RS16550 | -
SUDPMGT: Stearoyl-UDP-glucosyltransferase monoglucosyl | 1,2-Diacyl-sn-glycerol (dioctadecanoyl, n-C18:0) + UDPglucose => H+ + Monoglucosyl-1,2 distearoylglycerol + UDP | cytosol | - | - | -
SUDPDGT: Stearoyl-UDP-glucosyltransferase diglucosyl | Monoglucosyl-1,2 distearoylglycerol + UDPglucose => Diglucosyl-1,2 distearoylglycerol + H+ + UDP | cytosol | - | - | -
TECA1S180: stearoyl-lipoteichoic acid synthesis (n=24), linked, unsubstituted | 24 CDPglycerol + Diglucosyl-1,2 distearoylglycerol <=> 24 CMP + 24 H+ + Stearoyllipoteichoic acid (n=24), linked, unsubstituted | cytosol | 2.7.8.12 | SCS_RS14195 | -
TECA2S180: Stearoyl-lipoteichoic acsd synthesis n=24 linked glucose substituted | Stearoyllipoteichoic acid (n=24), linked, unsubstituted + 24 UDPglucose <=> 24 H+ + Stearoyllipoteichoic acid (n=24), linked, glucose substituted + 24 UDP | cytosol | - | - | -
TECA3S180: Stearoyl-lipoteichoic acid synthesis n=24 unlinked D-alanine substituted | 24 D-alanine + 24 ATP + Stearoyllipoteichoic acid (n=24), linked, unsubstituted => 24 AMP + 24 H2O + 24 Diphosphate + Stearoyllipoteichoic acid (n=24), linked, D-alanine substituted | cytosol | - | SCS_RS15200 | -
TECA5S180: stearoyl-lipoteichoic acid synthesis (n=24), linked, N-acetylglucosamine substituted | Stearoyllipoteichoic acid (n=24), linked, unsubstituted + 24 UDP-N-acetyl-alpha-D-glucosamine(2-) <=> 24 H+ + Stearoyllipoteichoic acid (n=24), linked, N-acetyl-D-glucosamine + 24 UDP | cytosol | 2.7.8.- | SCS_RS13300 | -
TDG3PACT: Tetradecanoyl-CoA(myristoyl)-glycerol-3-phosphate O-acyltransferase | Glycerol 3-phosphate + Tetradecanoyl-CoA (n-C14:0CoA) <=> 1-tetradecanoyl-sn-glycerol 3-phosphate + CoA | cytosol | - | SCS_RS16550 and SCS_RS11430 | -
TDPDRE: DTDP-4-Dehydrorhamnose 3, 5-Epimerase | dTDP-4-dehydro-6-deoxy-alpha-D-glucose(2-) => dTDP-4-dehydro-6-deoxy-L-mannose(2-) | cytosol | 5.1.3.13 | SCS_RS13275 | -
TECA1S140: myristoyl-lipoteichoic acid synthesis (n=24), linked, unsubstituted | 24 CDPglycerol + Diglucosyl-1,2 dimyristoylglycerol <=> 24 CMP + 24 H+ + Myristoyllipoteichoic acid (n=24), linked, unsubstituted | cytosol | 2.7.8.12 | SCS_RS14195 | -
TECA3S140: Myristoyl-lipoteichoic acid synthesis n=24 unlinked D-alanine substituted | 24 D-alanine + 24 ATP + Myristoyllipoteichoic acid (n=24), linked, unsubstituted => 24 AMP + 24 H2O + Myristoyllipoteichoic acid (n=24), linked, D-alanine substituted + 24 Diphosphate | cytosol | - | SCS_RS15200 | -
TECA5S140: myristoyl-lipoteichoic acid synthesis (n=24), linked, N-acetylglucosamine substituted | Myristoyllipoteichoic acid (n=24), linked, unsubstituted + 24 UDP-N-acetyl-alpha-D-glucosamine(2-) <=> 24 H+ + Myristoyllipoteichoic acid (n=24), linked, N-acetyl-D-glucosamine + 24 UDP | cytosol | 2.7.8.- | SCS_RS13300 | -
TECA1S160: palmitoyl-lipoteichoic acid synthesis (n=24), linked, unsubstituted | 24 CDPglycerol + Diglucosyl-1,2 dipalmitoylglycerol <=> 24 CMP + 24 H+ + Palmitoyllipoteichoic acid (n=24), linked, unsubstituted | cytosol | 2.7.8.12 | SCS_RS14195 | -
TECA3S160: Palmitoyl-lipoteichoic acid synthesis n=24 unlinked D-alanine substituted | 24 D-alanine + 24 ATP + Palmitoyllipoteichoic acid (n=24), linked, unsubstituted => 24 AMP + 24 H2O + Palmitoyllipoteichoic acid (n=24), linked, D-alanine substituted + 24 Diphosphate | cytosol | - | SCS_RS15200 | -
TECA5S160: palmitoyl-lipoteichoic acid synthesis (n=24), linked, N-acetylglucosamine substituted | Palmitoyllipoteichoic acid (n=24), linked, unsubstituted + 24 UDP-N-acetyl-alpha-D-glucosamine(2-) <=> 24 H+ + Palmitoyllipoteichoic acid (n=24), linked, N-acetyl-D-glucosamine + 24 UDP | cytosol | 2.7.8.- | SCS_RS13300 | -
TECA1SAI15: anteisopentadecanoyl-lipoteichoic acid synthesis (n=24), linked, unsubstituted | 24 CDPglycerol + Diglucosyl-1,2 dianteisopentadecanoylglycerol <=> Anteisopentadecanoyllipoteichoic acid (n=24), linked, unsubstituted + 24 CMP + 24 H+ | cytosol | 2.7.8.12 | SCS_RS14195 | -
TECA3SAI15: Anteisopentadecanoyl-lipoteichoic acid synthesis n=24 unlinked D-alanine substituted | Anteisopentadecanoyllipoteichoic acid (n=24), linked, unsubstituted + 24 D-alanine + 24 ATP => Anteisopentadecanoyllipoteichoic acid (n=24), linked, D-alanine substituted + 24 AMP + 24 H2O + 24 Diphosphate | cytosol | - | SCS_RS15200 | -
TECA5SAI15: anteisopentadecanoyl-lipoteichoic acid synthesis (n=24), linked, N-acetylglucosamine substituted | Anteisopentadecanoyllipoteichoic acid (n=24), linked, unsubstituted + 24 UDP-N-acetyl-alpha-D-glucosamine(2-) <=> Anteisopentadecanoyllipoteichoic acid (n=24), linked, N-acetyl-D-glucosamine + 24 H+ + 24 UDP | cytosol | 2.7.8.- | SCS_RS13300 | -
TECA1SAI17: anteisoheptadecanoyl-lipoteichoic acid synthesis (n=24), linked, unsubstituted | 24 CDPglycerol + Diglucosyl-1,2 dianteisoheptadecanoylglycerol <=> Anteisoheptadecanoyllipoteichoic acid (n=24), linked, unsubstituted + 24 CMP + 24 H+ | cytosol | 2.7.8.12 | SCS_RS14195 | -
TECA2SAI17: Anteisoheptadecanoyl-lipoteichoic acid synthesis n=24 linked glucose substituted | Anteisoheptadecanoyllipoteichoic acid (n=24), linked, unsubstituted + 24 UDPglucose <=> Anteisoheptadecanoyllipoteichoic acid (n=24), linked, glucose substituted + 24 H+ + 24 UDP | cytosol | - | - | -
TECA3SAI17: Anteisoheptadecanoyl-lipoteichoic acid synthesis n=24 unlinked D-alanine substituted | Anteisoheptadecanoyllipoteichoic acid (n=24), linked, unsubstituted + 24 D-alanine + 24 ATP => Anteisoheptadecanoyllipoteichoic acid (n=24), linked, D-alanine substituted + 24 AMP + 24 H2O + 24 Diphosphate | cytosol | - | SCS_RS15200 | -
TECA5SAI17: anteisoheptadecanoyl-lipoteichoic acid synthesis (n=24), linked, N-acetylglucosamine substituted | Anteisoheptadecanoyllipoteichoic acid (n=24), linked, unsubstituted + 24 UDP-N-acetyl-alpha-D-glucosamine(2-) <=> Anteisoheptadecanoyllipoteichoic acid (n=24), linked, N-acetyl-D-glucosamine + 24 H+ + 24 UDP | cytosol | 2.7.8.- | SCS_RS13300 | -
TECA1SI14: isotetradecanoyl-lipoteichoic acid synthesis (n=24), linked, unsubstituted | 24 CDPglycerol + Diglucosyl-1,2 diisotetradecanoylglycerol <=> 24 CMP + 24 H+ + Isotetradecanoyllipoteichoic acid (n=24), linked, unsubstituted | cytosol | 2.7.8.12 | SCS_RS14195 | -
TECA3SI14: Isotetradecanoyl-lipoteichoic acid synthesis n=24 unlinked D-alanine substituted | 24 D-alanine + 24 ATP + Isotetradecanoyllipoteichoic acid (n=24), linked, unsubstituted => 24 AMP + 24 H2O + Isotetradecanoyllipoteichoic acid (n=24), linked, D-alanine substituted + 24 Diphosphate | cytosol | - | SCS_RS15200 | -
TECA5SI14: isotetradecanoyl-lipoteichoic acid synthesis (n=24), linked, N-acetylglucosamine substituted | Isotetradecanoyllipoteichoic acid (n=24), linked, unsubstituted + 24 UDP-N-acetyl-alpha-D-glucosamine(2-) <=> 24 H+ + Isotetradecanoyllipoteichoic acid (n=24), linked, N-acetyl-D-glucosamine + 24 UDP | cytosol | 2.7.8.- | SCS_RS13300 | -
TECA1SI15: isopentadecanoyl-lipoteichoic acid synthesis (n=24), linked, unsubstituted | 24 CDPglycerol + Diglucosyl-1,2 diisopentadecanoylglycerol <=> 24 CMP + 24 H+ + Isopentadecanoyllipoteichoic acid (n=24), linked, unsubstituted | cytosol | 2.7.8.12 | SCS_RS14195 | -
TECA3SI15: Isopentadecanoyl-lipoteichoic acid synthesis n=24 unlinked D-alanine substituted | 24 D-alanine + 24 ATP + Isopentadecanoyllipoteichoic acid (n=24), linked, unsubstituted => 24 AMP + 24 H2O + Isopentadecanoyllipoteichoic acid (n=24), linked, D-alanine substituted + 24 Diphosphate | cytosol | - | SCS_RS15200 | -
TECA5SI15: isopentadecanoyl-lipoteichoic acid synthesis (n=24), linked, N-acetylglucosamine substituted | Isopentadecanoyllipoteichoic acid (n=24), linked, unsubstituted + 24 UDP-N-acetyl-alpha-D-glucosamine(2-) <=> 24 H+ + Isopentadecanoyllipoteichoic acid (n=24), linked, N-acetyl-D-glucosamine + 24 UDP | cytosol | 2.7.8.- | SCS_RS13300 | -
TECA1SI16: isohexadecanoyl-lipoteichoic acid synthesis (n=24), linked, unsubstituted | 24 CDPglycerol + Diglucosyl-1,2 diisohexadecanoylglycerol <=> 24 CMP + 24 H+ + Isohexadecanoyllipoteichoic acid (n=24), linked, unsubstituted | cytosol | 2.7.8.12 | SCS_RS14195 | -
TECA3SI16: Isohexadecanoyl-lipoteichoic acid synthesis n=24 unlinked D-alanine substituted | 24 D-alanine + 24 ATP + Isohexadecanoyllipoteichoic acid (n=24), linked, unsubstituted => 24 AMP + 24 H2O + Isohexadecanoyllipoteichoic acid (n=24), linked, D-alanine substituted + 24 Diphosphate | cytosol | - | SCS_RS15200 | -
TECA5SI16: isohexadecanoyl-lipoteichoic acid synthesis (n=24), linked, N-acetylglucosamine substituted | Isohexadecanoyllipoteichoic acid (n=24), linked, unsubstituted + 24 UDP-N-acetyl-alpha-D-glucosamine(2-) <=> 24 H+ + Isohexadecanoyllipoteichoic acid (n=24), linked, N-acetyl-D-glucosamine + 24 UDP | cytosol | 2.7.8.- | SCS_RS13300 | -
UAPGR: UDP-N-acetylenolpyruvoylglucosamine reductase | H+ + NADPH + UDP-N-acetyl-3-O-(1-carboxyvinyl)-D-glucosamine => NADP+ + UDP-N-acetylmuramate | cytosol | 1.1.1.158 | SCS_RS15140 | -
UAMAS: UDP-N-acetylmuramoyl-L-alanine synthetase | L-alanine + ATP + UDP-N-acetylmuramate => ADP + H+ + phosphate + UDP-N-acetylmuramoyl-L-alanine | cytosol | 6.3.2.8 | SCS_RS12495 | -
UAMAGS: UDP-N-acetylmuramoyl-L-alanyl-D-glutamate synthetase | ATP + D-Glutamate + UDP-N-acetylmuramoyl-L-alanine => ADP + H+ + phosphate + UDP-N-acetylmuramoyl-L-alanyl-D-glutamate | cytosol | 6.3.2.9 | SCS_RS07620 | -
UAAGDS: UDP-N-acetylmuramoyl-L-alanyl-D-glutamyl-meso-2,6-diaminopimelate synthetase | meso-2,6-Diaminoheptanedioate + ATP + UDP-N-acetylmuramoyl-L-alanyl-D-glutamate => ADP + H+ + phosphate + UDP-N-acetylmuramoyl-L-alanyl-D-gamma-glutamyl-meso-2,6-diaminopimelate | cytosol | 6.3.2.13 | - | -
UGMDDS: UDP-N-acetylmuramoyl-L-alanyl-D-glutamyl-meso-2,6-diaminopimeloyl-D-alanyl-D-alanine synthetase | D-Alanyl-D-alanine + ATP + UDP-N-acetylmuramoyl-L-alanyl-D-gamma-glutamyl-meso-2,6-diaminopimelate => ADP + H+ + phosphate + UDP-N-acetylmuramoyl-L-alanyl-D-glutamyl-meso-2,6-diaminopimeloyl-D-alanyl-D-alanine | cytosol | 6.3.2.15 | - | -
UDCPDPS: Undecaprenyl diphosphate synthase | Farnesyl diphosphate + 8 Isopentenyl diphosphate => 8 Diphosphate + Undecaprenyl diphosphate | cytosol | 2.5.1.31 | SCS_RS14205 | -